Glycerolipid metabolism in Lacticaseibacillus paracasei subsp. paracasei
Subsystem of KBase model GCF_000829035.1, a genome-scale metabolic model of Lacticaseibacillus paracasei subsp. paracasei. It holds 3 reactions and 5 genes.
The model file names no subsystems; reactions are grouped by the subsystem or pathway that their identifiers have in BiGG, VMH, KEGG or MetaCyc, so a group may be only a fragment of its pathway.

- NAD + Glycerol <=> NADH + H+ + Glycerone in the cytosol. glycerol:NAD+ 2-oxidoreductase (EC 1.1.1.6), encoded by LBPC_RS14635.
- ATP + Glycerol <=> ADP + H+ + Glycerol-3-phosphate in the cytosol. ATP:glycerol 3-phosphotransferase (EC 2.7.1.30), encoded by LBPC_RS13455 and LBPC_RS02960.
- NAD + Glycerol <=> NADH + H+ + D-Glyceraldehyde in the cytosol. Glycerol:NAD+ oxidoreductase (EC 1.1.1.-, 1.1.1.1, 1.1.1.21), encoded by LBPC_RS11120 and LBPC_RS03600.